Others in Aeromonas hydrophila 116
Subsystem of AGORA2 Aeromonas hydrophila 116, a genome-scale metabolic model of Aeromonas hydrophila 116, version 2.01. It holds 3 reactions and 2 genes.

- Choline -> Acetaldehyde + trimethylamine in the cytosol. Choline-TMA lyase (EC 4.3.99.4), no gene assigned.
- Nicotinamide adenine dinucleotide phosphate + Protein dithiol <-> proton + Nicotinamide adenine dinucleotide phosphate - reduced + Protein disulfide in the cytosol. NADPH protein-disulfide oxidoreductase, encoded by F877_RS0106725. MetaNetX MNXR7442.
- Water + Peptide-L-methionine + Oxidized thioredoxin <-> Peptide-L-methionine (R)-S-oxide + Reduced thioredoxin in the cytosol. Peptide-methionine thioredoxin-disulfide S-oxidoreductase, encoded by F877_RS0117915. MetaNetX MNXR85179.